Vitamin B2 metabolism in Streptococcus pneumoniae GA49542
Subsystem of AGORA2 Streptococcus pneumoniae GA49542, a genome-scale metabolic model of Streptococcus pneumoniae GA49542, version 2.01. It holds 11 reactions and 9 genes.

- D-ribulose 5-phosphate(2-) → 3,4-dihydroxy-2-butanone 4-phosphate + Formate + proton in the cytosol. 3,4-Dihydroxy-2-butanone-4-phosphate synthase (EC 4.1.99.12), encoded by 760855.3.164_6.peg. MetaNetX MNXR26412.
- 4-(1-D-Ribitylamino)-5-aminouracil + 3,4-dihydroxy-2-butanone 4-phosphate → 6,7-Dimethyl-8-(1-D-ribityl)lumazine + 2 Water + hydrogenphosphate in the cytosol. riboflavin synthase (EC 2.5.1.9), encoded by 760855.3.163_8.peg. MetaNetX MNXR82301.
- 2 6,7-Dimethyl-8-(1-D-ribityl)lumazine → 4-(1-D-Ribitylamino)-5-aminouracil + Riboflavin in the cytosol. riboflavin synthase (EC 2.5.1.9), encoded by 760855.3.165_10.peg. MetaNetX MNXR84099.
- ATP + Riboflavin → ADP + FMN + proton in the cytosol. Riboflavin Kinase (EC 2.7.1.26), encoded by 760855.3.1081_17_19.peg. KEGG R00549; MetaNetX MNXR103429.
- ATP + FMN + proton → Flavin adenine dinucleotide oxidized + Diphosphate in the cytosol. FMN Adenylyltransferase (EC 2.7.7.2), encoded by 760855.3.1081_17_19.peg. Rhea 17240; KEGG R00161; MetaNetX MNXR95501.
- 2,5-Diamino-6-(ribosylamino)-4-(3H)-pyrimidinone 5-phosphate + Water + proton → 5-Amino-6-(5-phosphoribosylamino)uracil + Ammonium in the cytosol. diaminohydroxyphosphoribosylaminopryrimidine deaminase (25drapp) (EC 3.5.4.26), encoded by 760855.3.166_2_5.peg.
- 5-Amino-6-(5-phosphoribosylamino)uracil + proton + Nicotinamide adenine dinucleotide phosphate - reduced → 5-Amino-6-(5-phosphoribitylamino)uracil + Nicotinamide adenine dinucleotide phosphate in the cytosol. 5-amino-6-(5-phosphoribosylamino)uracil reductase (EC 1.1.1.193), encoded by 760855.3.166_2_5.peg. MetaNetX MNXR745.
- 4 Fe2+ + 4 proton + O2 → 4 Fe3+ + 2 Water in the cytosol. Ferroxidase (EC 1.16.3.1), encoded by CN72_RS10660. MetaNetX MNXR2250.
- GTP + 3 Water → 2,5-Diamino-6-hydroxy-4-(5-phosphoribosylamino)-pyrimidine + Formate + 2 proton + Diphosphate in the cytosol. GTP cyclohydrolase II (EC 3.5.4.25), encoded by 760855.3.164_6.peg. MetaNetX MNXR2835.
- 2,5-Diamino-6-hydroxy-4-(5-phosphoribosylamino)-pyrimidine + Water + proton → 5-Amino-6-(5-phosphoribosylamino)uracil + Ammonium in the cytosol. diaminohydroxyphosphoribosylaminopyrimidine deaminase (EC 3.5.4.26), encoded by CN72_RS04145 and CN72_RS04145. MetaNetX MNXR82287.
- ATP + GTP → AMP + Guanosine 3-diphosphate 5-triphosphate + proton in the cytosol. GTP diphosphokinase (EC 2.7.6.5), encoded by CN72_RS11020 or CN72_RS08425. MetaNetX MNXR69192.

Genes: 760855.3.166_2_5.peg, 760855.3.164_6.peg, CN72_RS04145, CN72_RS10660, 760855.3.1081_17_19.peg, CN72_RS11020, CN72_RS08425, 760855.3.163_8.peg, 760855.3.165_10.peg